One subsystem of L_lactis_310 (DriesClose/Validation-PaRMMoSaHN), a genome-scale metabolic model of an organism or community that the file does not name: 9 reactions and 4 genes.

1. D-glucose-6-phosphate aldose-ketose-isomerase, EC 5.3.1.9
   D-glucose-6-phosphate <=> D-fructose-6-phosphate  (cytosol)
   Genes: MAHDIM_12300

2. L-glutamine:D-fructose-6-phosphate isomerase (deaminating), EC 2.6.1.16, 5.3.1.19
   L-Glutamine + D-fructose-6-phosphate <=> L-Glutamate + D-Glucosamine phosphate  (cytosol)
   Genes: MAHDIM_06085

3. L-glutamine:D-fructose-6-phosphate isomerase (deaminating), EC 2.6.1.16, 5.3.1.19
   L-Glutamine + 6-O-phosphonato-beta-D-fructofuranose <=> L-Glutamate + D-Glucosamine phosphate  (cytosol)
   Genes: MAHDIM_06085

4. D-Glucosamine 1-phosphate 1,6-phosphomutase, EC 5.4.2.10
   D-Glucosamine1-phosphate <=> D-Glucosamine phosphate  (cytosol)
   Genes: MAHDIM_02760

5. beta-D-Glucose 6-phosphate ketol-isomerase, EC 5.3.1.9
   beta-D-Glucose 6-phosphate <=> D-fructose-6-phosphate  (cytosol)
   Genes: MAHDIM_12300

6. alpha-D-Glucose 6-phosphate ketol-isomerase, EC 5.3.1.9
   D-glucose-6-phosphate <=> beta-D-Glucose 6-phosphate  (cytosol)
   Genes: MAHDIM_12300

7. Acetyl-CoA:D-glucosamine-1-phosphate N-acetyltransferase, EC 2.3.1.157
   Acetyl-CoA + D-Glucosamine1-phosphate => H+ + CoA + N-Acetyl-D-glucosamine1-phosphate  (cytosol)
   Genes: MAHDIM_10935

8. UTP:N-acetyl-alpha-D-glucosamine-1-phosphate uridylyltransferase, EC 2.7.7.23
   UTP + N-Acetyl-D-glucosamine1-phosphate <=> PPi + UDP-N-acetylglucosamine  (cytosol)
   Genes: MAHDIM_10935

9. alpha-D-Glucose 6-phosphate ketol-isomerase, EC 5.3.1.9
   6-O-phosphonato-alpha-D-glucopyranose <=> 6-O-phosphonato-beta-D-fructofuranose  (cytosol)
   Genes: MAHDIM_12300

Genes: MAHDIM_10935, MAHDIM_06085, MAHDIM_12300, MAHDIM_02760

Subsystem: UDP-N-acetyl-D-glucosamine biosynthesis I